1408268.58 (emmamglass/PATHGENN): Exchange and demand reactions
Organism: Corynebacterium ulcerans FRC58
47 reactions.

Boundary reactions, cytosol, both ways: CoM; N2; NH3; H2O2; CoM-S-S-CoB; Sulfite; HTP.

Boundary reactions, extracellular, both ways: Fe2+; L-Aspartate; L-Isoleucine; L-Glutamate; HYXN; Phosphate; Cytosine; L-Proline; L-Leucine; PAN; Mg; L-Tyrosine; Cl-; L-Histidine; Ca2+; K+; Na+; Mn2+; L-Tryptophan; L-Lysine; Pyridoxol; Folate; Thyminose; BIOT; Co2+; Nicotinamide; L-Methionine; L-Valine; Riboflavin; L-Alanine; L-Arginine; L-Asparagine; L-Cysteine; L-Glutamine; Glycine; L-Phenylalanine; L-Serine; L-Threonine; D-Glucose.

Boundary reactions, cytosol, leaves the system: Biomass.